One subsystem of NT5001 (franciscozorrilla/melanie_screen_GEMs), a genome-scale metabolic model of an organism or community that the file does not name: 15 reactions and 12 genes.
The model file names no subsystems; reactions are grouped by the subsystem or pathway that their identifiers have in BiGG, VMH, KEGG or MetaCyc, so a group may be only a fragment of its pathway.

1. Acetolactate synthase, EC 2.2.1.6
   H+ + 2 Pyruvate => (S)-2-Acetolactate + CO2  (cytosol)
   Genes: NZ_AP025240_1_2263 or NZ_AP025240_1_2548 or NZ_AP025240_1_2549 or (NZ_AP025240_1_2263 and NZ_AP025240_1_2548) or (NZ_AP025240_1_2548 and NZ_AP025240_1_2549)

2. Ketol-acid reductoisomerase (2,3-dihydroxy-3-methylbutanoate), EC 1.1.1.86
   (R)-2,3-Dihydroxy-3-methylbutanoate + NADP+ <=> (S)-2-Acetolactate + H+ + NADPH  (cytosol)

3. Dihydroxy-acid dehydratase (2,3-dihydroxy-3-methylbutanoate), EC 4.2.1.9
   (R)-2,3-Dihydroxy-3-methylbutanoate => 3-Methyl-2-oxobutanoate + H2O  (cytosol)
   Genes: NZ_AP025240_1_2547

4. 2-isopropylmalate synthase, EC 2.3.3.13
   3-Methyl-2-oxobutanoate + Acetyl-CoA + H2O => 3-Carboxy-3-hydroxy-4-methylpentanoate + CoA + H+  (cytosol)
   Genes: NZ_AP025240_1_1993 or NZ_AP025240_1_1996

5. 2-isopropylmalate hydratase, EC 4.2.1.33
   2-Isopropylmaleate + H2O <=> 3-Carboxy-3-hydroxy-4-methylpentanoate  (cytosol)
   Genes: NZ_AP025240_1_1994 or (NZ_AP025240_1_1994 and NZ_AP025240_1_1995)

6. Valine transaminase, EC 2.6.1.6
   2-Oxoglutarate + L-Valine <=> 3-Methyl-2-oxobutanoate + L-Glutamate  (cytosol)
   Genes: NZ_AP025240_1_269

7. Isoleucine transaminase, EC 2.6.1.42
   2-Oxoglutarate + L-Isoleucine <=> (S)-3-Methyl-2-oxopentanoate + L-Glutamate  (cytosol)
   Genes: NZ_AP025240_1_269

8. Leucine transaminase, EC 2.6.1.67
   2-Oxoglutarate + L-Leucine <=> 4-Methyl-2-oxopentanoate + L-Glutamate  (cytosol)
   Genes: NZ_AP025240_1_269

9. 3-isopropylmalate dehydrogenase, EC 1.1.1.85
   3-Carboxy-2-hydroxy-4-methylpentanoate + NAD+ => 3-Carboxy-4-methyl-2-oxopentanoate + H+ + NADH  (cytosol)
   Genes: NZ_AP025240_1_1997

10. 2-Oxo-4-methyl-3-carboxypentanoate decarboxylation, EC 1.1.1.85
   3-Carboxy-4-methyl-2-oxopentanoate + H+ => 4-Methyl-2-oxopentanoate + CO2  (cytosol)
   Genes: NZ_AP025240_1_1997 (can also be spontaneous)

11. 3-isopropylmalate dehydratase, EC 4.2.1.33
   3-Carboxy-2-hydroxy-4-methylpentanoate <=> 2-Isopropylmaleate + H2O  (cytosol)
   Genes: NZ_AP025240_1_1994 or (NZ_AP025240_1_1994 and NZ_AP025240_1_1995)

12. L-threonine deaminase, EC 4.3.1.19
   L-Threonine => 2-Oxobutanoate + Ammonium  (cytosol)
   Genes: NZ_AP025240_1_2454 or NZ_AP025240_1_3860

13. 2-aceto-2-hydroxybutanoate synthase, EC 2.2.1.6
   2-Oxobutanoate + H+ + Pyruvate => (S)-2-Aceto-2-hydroxybutanoate + CO2  (cytosol)
   Genes: NZ_AP025240_1_2263 or NZ_AP025240_1_2548 or NZ_AP025240_1_2549 or (NZ_AP025240_1_2263 and NZ_AP025240_1_2548) or (NZ_AP025240_1_2548 and NZ_AP025240_1_2549)

14. Ketol-acid reductoisomerase (2-Acetolactate), EC 1.1.1.86
   (S)-2-Aceto-2-hydroxybutanoate + H+ + NADPH <=> (R)-2,3-Dihydroxy-3-methylpentanoate + NADP+  (cytosol)

15. Dihydroxy-acid dehydratase (2,3-dihydroxy-3-methylpentanoate), EC 4.2.1.9
   (R)-2,3-Dihydroxy-3-methylpentanoate => (S)-3-Methyl-2-oxopentanoate + H2O  (cytosol)
   Genes: NZ_AP025240_1_2547

Subsystem: Valine, leucine, and isoleucine metabolism